A KEGG organism pathway
Organism: Acetivibrio thermocellus ATCC 27405 (Prokaryotes > Bacteria > Clostridia > Acetivibrio)
Projected from a reference pathway through KEGG orthologs, so not all of it need apply to this organism.

Reactions
  Nitrogen => Ammonia. 16 ATP + Nitrogen + 8 Reduced ferredoxin + 8 H+ + 16 H2O <=> 16 Orthophosphate + 16 ADP + 8 Oxidized ferredoxin + 2 Ammonia + Hydrogen (R05185, EC 1.18.6.1). Catalysed by nitrogenase molybdenum-iron protein alpha chain: Cthe_1565; nitrogenase iron protein NifH: Cthe_1573; nitrogenase molybdenum-iron protein beta chain: Cthe_1566.

Name of this pathway: Nitrogen cycle - Acetivibrio thermocellus ATCC 27405
KEGG pathway cth01310
Class: Pathway map

Modules complete in this genome
  Nitrogen fixation, nitrogen => ammonia (M00175)
